# Degradation of flavonoids - Pseudomonas sp. MRSN12121
KEGG pathway psem00946
Organism: Pseudomonas sp. MRSN12121 (Prokaryotes > Bacteria > other Gammaproteobacteria > Pseudomonas)
Projected from a reference pathway through KEGG orthologs, so not all of it need apply to this organism.
Class: Metabolism > Biosynthesis of other secondary metabolites

Reactions:
* Daidzin => Daidzein. Daidzin + H2O <=> Daidzein + beta-D-Glucose (R13051, EC 3.2.1.21). Catalysed by beta-glucosidase: TO66_06860; beta-glucosidase: TO66_13460.
* Genistin => Genistein. Genistin + H2O <=> Genistein + beta-D-Glucose (R13052, EC 3.2.1.21). Catalysed by beta-glucosidase: TO66_06860; beta-glucosidase: TO66_13460.
* Isoquercitrin => Quercetin. Isoquercitrin + H2O <=> Quercetin + beta-D-Glucose (R13065, EC 3.2.1.21). Catalysed by beta-glucosidase: TO66_06860; beta-glucosidase: TO66_13460.
* Naringenin 7-O-beta-D-glucoside => Naringenin. Naringenin 7-O-beta-D-glucoside + H2O <=> Naringenin + beta-D-Glucose (R13081, EC 3.2.1.21). Catalysed by beta-glucosidase: TO66_06860; beta-glucosidase: TO66_13460.
